Pathway: Nicotinate and nicotinamide metabolism - Salmonella enterica subsp. enterica serovar Typhi CT18
KEGG pathway sty00760
Organism: Salmonella enterica subsp. enterica serovar Typhi CT18 (Prokaryotes > Bacteria > Enterobacteria > Salmonella)
The steps and any description are KEGG's general ones. This genome's genes are matched to them by orthology.
Class: Metabolism > Metabolism of cofactors and vitamins

NAD biosynthesis, aspartate => quinolinate => NAD (module M00115, complete in this genome)
1. L-Aspartate => Iminoaspartate. L-Aspartate + Oxygen <=> Iminoaspartate + Hydrogen peroxide (R00481, EC 1.4.3.16). Catalysed by L-aspartate oxidase: nadB (STY2834).
2. Iminoaspartate => Quinolinate. Quinolinate + 2 H2O + Orthophosphate <=> Iminoaspartate + Glycerone phosphate (R04292, EC 2.5.1.72). Catalysed by quinolinate synthase: nadA (STY0797).
3. Quinolinate => Nicotinate D-ribonucleotide. Nicotinate D-ribonucleotide + Diphosphate + CO2 <=> Quinolinate + 5-Phospho-alpha-D-ribose 1-diphosphate (R03348, EC 2.4.2.19). Catalysed by nicotinate-nucleotide pyrophosphorylase (carboxylating): nadC (STY0167).
4. Nicotinate D-ribonucleotide <=> Deamino-NAD+. ATP + Nicotinate D-ribonucleotide <=> Diphosphate + Deamino-NAD+ (R03005, EC 2.7.7.1, 2.7.7.18). Catalysed by nicotinate-nucleotide adenylyltransferase: STY0696; HTH-type transcriptional regulator, transcriptional repressor of NAD biosynthesis genes: nadR (STY4927).
5. Deamino-NAD+ => NAD+. ATP + Deamino-NAD+ + Ammonia <=> AMP + Diphosphate + NAD+ (R00189, EC 6.3.1.5). Catalysed by NAD+ synthase: nadE (STY1803).

Further reactions
  Succinate semialdehyde => Succinate. Succinate semialdehyde + NAD+ + H2O <=> Succinate + NADH + H+ (R00713, EC 1.2.1.16, 1.2.1.24). Catalysed by succinate-semialdehyde dehydrogenase / glutarate-semialdehyde dehydrogenase: gabD (STY2911); succinate-semialdehyde dehydrogenase: STY1536.
  Succinate semialdehyde => Succinate. Succinate semialdehyde + NADP+ + H2O <=> Succinate + NADPH + H+ (R00714, EC 1.2.1.16, 1.2.1.79). Catalysed by succinate-semialdehyde dehydrogenase / glutarate-semialdehyde dehydrogenase: gabD; succinate-semialdehyde dehydrogenase: STY1536.
  Nicotinate D-ribonucleotide <=> Nicotinate. Nicotinate D-ribonucleotide + Diphosphate + ADP + Orthophosphate <=> Nicotinate + 5-Phospho-alpha-D-ribose 1-diphosphate + ATP + H2O + H+ (R01724, EC 6.3.4.21). Catalysed by nicotinate phosphoribosyltransferase: pncB (STY1010).
  Nicotinate D-ribonucleotide => Nicotinate D-ribonucleoside. Nicotinate D-ribonucleotide + H2O <=> Nicotinate D-ribonucleoside + Orthophosphate (R03346, EC 3.1.3.5). Catalysed by 5'-nucleotidase: nagD (STY0719); 5'/3'-nucleotidase: surE (STY3052).
  Nicotinate D-ribonucleoside <=> Nicotinate. Nicotinate D-ribonucleoside + Orthophosphate <=> Nicotinate + alpha-D-Ribose 1-phosphate + H+ (R02295, EC 2.4.2.1). Catalysed by purine-nucleoside phosphorylase: xapA (STY2658); purine-nucleoside phosphorylase: deoD (STY4921).
  Deamino-NAD+ => Nicotinate D-ribonucleotide. Deamino-NAD+ + H2O <=> AMP + Nicotinate D-ribonucleotide (R03004, EC 3.6.1.22, 3.6.1.9). Catalysed by NAD+ diphosphatase: yjaD (STY3719); nucleoside triphosphate diphosphatase: STY3083.
  Nicotinamide => Nicotinate. Nicotinamide + H2O <=> Nicotinate + Ammonia (R01268, EC 3.5.1.19). Catalysed by nicotinamidase/pyrazinamidase: pncA (STY1821).
  NAD+ => Nicotinamide D-ribonucleotide. NAD+ + H2O <=> AMP + Nicotinamide D-ribonucleotide (R00103, EC 3.6.1.22, 3.6.1.9). Catalysed by NAD+ diphosphatase: yjaD; nucleoside triphosphate diphosphatase: STY3083.
  Nicotinamide D-ribonucleotide <=> NAD+. ATP + Nicotinamide D-ribonucleotide <=> Diphosphate + NAD+ (R00137, EC 2.7.7.1, 2.7.7.18). Catalysed by nicotinate-nucleotide adenylyltransferase: STY0696; HTH-type transcriptional regulator, transcriptional repressor of NAD biosynthesis genes: nadR.
  NAD+ => NADP+. ATP + NAD+ <=> ADP + NADP+ (R00104, EC 2.7.1.23). Catalysed by NAD+ kinase: yfjB (STY2869).
  NAD+ <=> NADP+. NADPH + NAD+ <=> NADP+ + NADH (R00112, EC 1.6.1.1). Catalysed by NAD(P) transhydrogenase: udhA (STY3748).
  NAD+ => Nicotinamide. NAD+ + Histone N6-acetyl-L-lysine + H2O <=> Nicotinamide + Histone-L-lysine + O-Acetyl-ADP-ribose + H+ (R10633, EC 2.3.1.286). Catalysed by NAD-dependent protein deacetylase/lipoamidase: cobB (STY1261).
  NAD+ => Nicotinamide. NAD+ + Protein N6-acetyl-L-lysine + H2O <=> Nicotinamide + Protein lysine + O-Acetyl-ADP-ribose + H+ (R10634, EC 2.3.1.286). Catalysed by NAD-dependent protein deacetylase/lipoamidase: cobB.
  NAD+ <=> NADP+. NADPH + NAD+ + H+ <=> NADP+ + NADH + H+ (R13176, EC 7.1.1.1). Catalysed by proton-translocating NAD(P)+ transhydrogenase subunit alpha: pntA (STY1589); proton-translocating NAD(P)+ transhydrogenase subunit beta: pntB (STY1588).
  Nicotinamide D-ribonucleotide => Nicotinate D-ribonucleotide. Nicotinamide D-ribonucleotide + H2O <=> Nicotinate D-ribonucleotide + Ammonia (R02322, EC 3.5.1.42). Catalysed by nicotinamide-nucleotide amidase: ygaD (STY2951).
  Nicotinamide D-ribonucleotide => Nicotinamide-beta-riboside. Nicotinamide D-ribonucleotide + H2O <=> Nicotinamide-beta-riboside + Orthophosphate (R02323, EC 3.1.3.5). Catalysed by 5'-nucleotidase: nagD; 5'/3'-nucleotidase: surE.
  Nicotinamide-beta-riboside <=> Nicotinamide. Nicotinamide-beta-riboside + Orthophosphate <=> Nicotinamide + alpha-D-Ribose 1-phosphate (R02294, EC 2.4.2.1). Catalysed by purine-nucleoside phosphorylase: xapA; purine-nucleoside phosphorylase: deoD.
  Nicotinamide-beta-riboside => Nicotinamide D-ribonucleotide. ATP + Nicotinamide-beta-riboside <=> ADP + Nicotinamide D-ribonucleotide (R02324, EC 2.7.1.22). Catalysed by HTH-type transcriptional regulator, transcriptional repressor of NAD biosynthesis genes: nadR.

Modules complete in this genome
  NAD biosynthesis, aspartate => quinolinate => NAD (M00115)
